beta-Alanine metabolism in Salmo salar
Subsystem of model (jonovik/memote-salarecon-7), a genome-scale metabolic model of Salmo salar. It holds 4 reactions and 18 genes.
The model file names no subsystems; reactions are grouped by the subsystem or pathway that their identifiers have in BiGG, VMH, KEGG or MetaCyc, so a group may be only a fragment of its pathway.

1. aldehyde dehydrogenase (ald3), EC 1.2.1.3
   3-Aminopropanal + H2O + NAD → NADH + beta-Alanine + 2 H+  (cytosol)
   Genes: aldh7a1 or aldh9a1a.1 or al3a2 or aldh3a2 or LOC106578507 or LOC106581512 or aldh16a1 or aldh3a2b or LOC106605645 or LOC106613311

2. 4-aminobutyrate aminotransferase (gabt), EC 2.6.1.19
   2-Oxoglutarate + beta-Alanine ⇌ 3-Oxopropanoate + L-Glutamate  (cytosol)
   Genes: LOC106564456 or LOC106602007 or LOC106592407 or LOC106592407 or LOC106602007

3. mmsa1, EC 1.2.1.18
   3-Oxopropanoate + CoA + NAD → Acetyl-CoA + CO2 + NADH  (cytosol)
   Genes: mmsa or LOC106571571 or LOC106592678

4. aspartate 1-decarboxylase (gadl1), EC 4.1.1.11
   L-Aspartate + H+ → CO2 + beta-Alanine  (cytosol)
   Genes: gadl1 or gadl1 or 106599171

Genes: aldh7a1, aldh9a1a.1, al3a2, aldh3a2, LOC106578507, LOC106581512, aldh16a1, aldh3a2b, LOC106605645, LOC106613311, LOC106564456, LOC106602007, LOC106592407, gadl1, 106599171, mmsa, LOC106571571, LOC106592678